# ABC transporters - Planococcus sp. 11815
KEGG pathway plao02010
Organism: Planococcus sp. 11815 (Prokaryotes > Bacteria > Bacilli > Planococcus)
The steps and any description are KEGG's general ones. This genome's genes are matched to them by orthology.
Only part of this genome's gene assignments is listed here.
Class: Environmental Information Processing > Membrane transport

[Interactions and regulation (reference wiring, genes placed by orthology)]
- Galactose oligosaccharide/Cyclomaltodextrin/Maltodextrin is linked to M1Q06_03850 [ganP] (relation type not given).

[Genes]
- M1Q06_03850: ABC transporter permease subunit [K15771]
